Cysteine Biosynthesis (SMP0398048)

Organism: Escherichia coli S88
Category: Metabolite Pathway / Metabolic

Description:
The pathway of cysteine biosynthesis is a two-step conversion starting from L-serine and yielding L-cysteine. L-serine biosynthesis is shown for context. L-cysteine can also be synthesized from sulfate derivatives. The process through L-serine involves a serine acetyltransferase that produces a O-acetylserine which reacts together with hydrogen sulfide through a cysteine synthase complex in order to produce L-cysteine and acetic acid. Hydrogen sulfide is produced from a sulfate. Sulfate reacts with sulfate adenylyltransferase to produce adenosine phosphosulfate. This compound in turn is phosphorylated through a adenylyl-sulfate kinase into a phosphoadenosine phosphosulfate which in turn reacts with a phosphoadenosine phosphosulfate reductase to produce a sulfite. The sulfite reacts with a sulfite reductase to produce the hydrogen sulfide. This pathway shows the second step of cysteine biosynthesis (at genetic level). Both cysteine synthase isozymes undergo the positive control by the cysteine-responsive transcription factor CysB. Only cysteine synthase A (CysK) forms a complex with serine acetyltransferase and it is the only cysteine synthase that is required for cell viability with cysteine-free medium. Cysteine synthases may also work as the sulfur scavenging systemfor sulfur starvation by taking sulfur off of L-cysteine.

References:
PMID 3017965, PMID 9278503, PMID 16738553, PMID 3518706, PMID 8706854, PMID 8905232, PMID 2997734, PMID 7610040, PMID 3309158, PMID 2108679, PMID 8041620, PMID 2188958, PMID 9205837, PMID 3062311, PMID 3290198, PMID 2550423, PMID 2670946, PMID 1316900